Lipopolysaccharide Biosynthesis / Recycling in Methanothrix soehngenii
Subsystem of Methanosaeta_concilii_constrained_20141020.1_ADP_reaction_Biomass_ATP - Copy (SystemsBioinformatics/pub-data), a genome-scale metabolic model of Methanothrix soehngenii. It holds 4 reactions and 3 genes.
The model file names no subsystems; reactions are grouped by the subsystem or pathway that their identifiers have in BiGG, VMH, KEGG or MetaCyc, so a group may be only a fragment of its pathway.

1. D-glycero-D-manno-heptose 7-phosphate kinase (GMHEPK)
   ATP + D-Glycero-D-manno-heptose 7-phosphate -> D-Glycero-D-manno-heptose 1,7-bisphosphate + H+ + ADP  (cytosol)
   Genes: SA0597

2. D-glycero-D-manno-hepose 1-phosphate adenyltransferase (GMHEPAT), EC 2.7.7.70
   D-Glycero-D-manno-heptose 1-phosphate + H+ + ATP -> Diphosphate + ADP-D-glycero-D-manno-heptose  (cytosol)
   Genes: SA0597

3. undecaprenyl phosphate-L-Ara4FN transferase (UPLA4FNT)
   Undecaprenyl phosphate + uridine 5-diphospho-{beta}-4-deoxy-4-formamido-L-arabinose -> UDP + undecaprenyl phosphate-4-amino-4-formyl-L-arabinose  (cytosol)
   Genes: b2254

4. UDP-4-ketopentose:UDP-4-amino-4-deoxy-L-arabinose aminotransferase (UDPKAAT), EC 2.6.1.87
   L-Glutamate + UDP-4-keto-pyranose <-> 2-Oxoglutarate + uridine 5-diphospho-{beta}-4-deoxy-4-amino-L-arabinose  (cytosol)
   Genes: b2253